Riboflavin metabolism in Lentilactobacillus farraginis DSM 18382 = JCM 14108
Subsystem of Lactobacillus farraginis DSM 18382 = JCM 14108 (Tjmoutinho/Lactobacillus), a genome-scale metabolic model of Lentilactobacillus farraginis DSM 18382 = JCM 14108. It holds 8 reactions and 8 genes.
The model file names no subsystems; reactions are grouped by the subsystem or pathway that their identifiers have in BiGG, VMH, KEGG or MetaCyc, so a group may be only a fragment of its pathway.

1. D-ribulose 5-phosphate formate-lyase (L-3,4-dihydroxybutan-2-one 4-phosphate-forming) (rxn05040_c), EC 4.1.99.12
   D-Ribulose5-phosphate → Formate + H+ + 3-4-dihydroxy-2-butanone4-phosphate  (cytosol)
   Genes: 1423743_._5_._peg_._371 and 1423743_._5_._peg_._371

2. 5-amino-6-(D-ribitylamino)uracil butanedionetransferase (rxn03080_c), EC 2.5.1.78
   4--1-D-Ribitylamino-5-aminouracil + 3-4-dihydroxy-2-butanone4-phosphate ⇌ 2 H2O + Phosphate + H+ + 6-7-Dimethyl-8--1-D-ribityllumazine  (cytosol)
   Genes: 1423743_._5_._peg_._372

3. 6,7-Dimethyl-8-(1-D-ribityl)lumazine:6,7-dimethyl-8-(1-D-ribityl)lumazine 2,3-butanediyltransferase (rxn00048_c), EC 2.5.1.9
   H+ + 2 6-7-Dimethyl-8--1-D-ribityllumazine → Riboflavin + 4--1-D-Ribitylamino-5-aminouracil  (cytosol)
   Genes: 1423743_._5_._peg_._370

4. ATP:riboflavin 5'-phosphotransferase (rxn00392_c), EC 2.7.1.26
   ATP + Riboflavin ⇌ ADP + FMN + H+  (cytosol)
   Genes: (1423743_._5_._peg_._2231 or 1423743_._5_._peg_._594) and (1423743_._5_._peg_._2231 or 1423743_._5_._peg_._594)

5. ATP:FMN adenylyltransferase (rxn00122_c), EC 2.7.7.2
   ATP + FMN → PPi + FAD  (cytosol)
   Genes: (1423743_._5_._peg_._2231 or 1423743_._5_._peg_._594) and (1423743_._5_._peg_._2231 or 1423743_._5_._peg_._594)

6. GTP 7,8-8,9-dihydrolase (diphosphate-forming) (rxn00300_c), EC 3.5.4.25
   3 H2O + GTP → PPi + Formate + 3 H+ + 2,5-Diamino-6-(5'-phosphoribosylamino)-4-pyrimidineone  (cytosol)
   Genes: 1423743_._5_._peg_._371

7. 2,5-Diamino-6-hydroxy-4-(5-phosphoribosylamino)-pyrimidine 2-aminohydrolase (rxn02475_c), EC 3.5.4.26
   H2O + H+ + 2,5-Diamino-6-(5'-phosphoribosylamino)-4-pyrimidineone → NH3 + 5-Amino-6--5-phosphoribosylaminouracil  (cytosol)
   Genes: (1423743_._5_._peg_._369 and 1423743_._5_._peg_._369) or (1423743_._5_._peg_._1414 or 1423743_._5_._peg_._1699)

8. 5-amino-6-(5-phosphoribitylamino)uracil:NADP+ 1'-oxidoreductase (rxn02474_c), EC 1.1.1.193
   NADP + 5-Amino-6--5-phosphoribitylaminouracil ⇌ NADPH + H+ + 5-Amino-6--5-phosphoribosylaminouracil  (cytosol)
   Genes: 1423743_._5_._peg_._369 or 1423743_._5_._peg_._369

Genes: 1423743_._5_._peg_._371, 1423743_._5_._peg_._2231, 1423743_._5_._peg_._594, 1423743_._5_._peg_._372, 1423743_._5_._peg_._370, 1423743_._5_._peg_._369, 1423743_._5_._peg_._1414, 1423743_._5_._peg_._1699